Cardiolipin Biosynthesis CL(16:1(9Z)/16:0/20:2(11Z,14Z)/18:2(9Z,12Z)) (SMP0283956)

Organism: Mus musculus
Category: Metabolite Pathway / Metabolic

Summary
Cardiolipin (CL) is an important component of the inner mitochondrial membrane where it constitutes about 20% of the total lipid composition. It is essential for the optimal function of numerous enzymes that are involved in mitochondrial energy metabolism (Wikipedia). Cardiolipin biosynthesis occurs mainly in the mitochondria, but there also exists an alternative synthesis route for CDP-diacylglycerol that takes place in the endoplasmic reticulum. This second route may supplement this pathway. All membrane-localized enzymes are coloured dark green in the image. First, dihydroxyacetone phosphate (or glycerone phosphate) from glycolysis is used by the cytosolic enzyme glycerol-3-phosphate dehydrogenase [NAD(+)] to synthesize sn-glycerol 3-phosphate. Second, the mitochondrial outer membrane enzyme glycerol-3-phosphate acyltransferase esterifies an acyl-group to the sn-1 position of sn-glycerol 3-phosphate to form 1-acyl-sn-glycerol 3-phosphate (lysophosphatidic acid or LPA). Third, the enzyme 1-acyl-sn-glycerol-3-phosphate acyltransferase converts LPA into phosphatidic acid (PA or 1,2-diacyl-sn-glycerol 3-phosphate) by esterifying an acyl-group to the sn-2 position of the glycerol backbone. PA is then transferred to the inner mitochondrial membrane to continue cardiolipin synthesis. Fourth, magnesium-dependent phosphatidate cytidylyltransferase catalyzes the conversion of PA into CDP-diacylglycerol. Fifth, CDP-diacylglycerol--glycerol-3-phosphate 3-phosphatidyltransferase synthesizes phosphatidylglycerophosphate (PGP). Sixth, phosphatidylglycerophosphatase and protein-tyrosine phosphatase dephosphorylates PGP to form phosphatidylglycerol (PG). Last, cardiolipin synthase catalyzes the synthesis of cardiolipin by transferring a phosphatidyl group from a second CDP-diacylglycerol to PG. It requires a divalent metal cation cofactor.

Proteins
Glycerol-3-phosphate dehydrogenase [NAD(+)], cytoplasmic (Gpd1, P13707); Glycerol-3-phosphate dehydrogenase [NAD(+)], cytoplasmic (Gpd1, Q5DTS5); 1-Acyl-sn-glycerol-3-phosphate acyltransferase epsilon (Agpat5, Q9D1E8); 1-acyl-sn-glycerol-3-phosphate acyltransferase epsilon (Agpat5, Q8CGN6); Phosphatidate cytidylyltransferase 2 (Cds2, Q99L43); Phosphatidate cytidylyltransferase 2 (Cds2, Q6NSU1); CDP-diacylglycerol--glycerol-3-phosphate 3-phosphatidyltransferase, mitochondrial (Pgs1, Q8BHF7); CDP-diacylglycerol--glycerol-3-phosphate 3-phosphatidyltransferase, mitochondrial (Pgs1, Q8R4R7); Phosphatidylglycerophosphatase and protein-tyrosine phosphatase 1 (Ptpmt1, Q66GT5); Phosphatidylglycerophosphatase and protein-tyrosine phosphatase 1 (Ptpmt1, Q9D622); Glycerol-3-phosphate acyltransferase; Cardiolipin synthase

Genes in the diagram
Gpam, Crls1

Metabolites
CDP-DG(16:1(9Z)/16:0); CDP-DG(20:2(11Z,14Z)/18:2(9Z,12Z)); Coenzyme A; Cytidine monophosphate; Cytidine triphosphate; Dihydroxyacetone phosphate; Glycerol 3-phosphate; Hydrogen Ion; LysoPA(16:1(9Z)/0:0); NAD; NADH; PA(16:1(9Z)/16:0); PG(16:0/16:0); PGP(16:1(9Z)/16:0); Phosphate; Pyrophosphate; Water

Reactions among these elements
1. Cytidine triphosphate + PA(16:1(9Z)/16:0) => Pyrophosphate + CDP-DG(16:1(9Z)/16:0); catalyst: Phosphatidate cytidylyltransferase 2 (Cds2)
2. Dihydroxyacetone phosphate + NADH => Glycerol 3-phosphate + NAD; catalyst: Glycerol-3-phosphate dehydrogenase [NAD(+)], cytoplasmic (Gpd1)
3. CDP-DG(16:1(9Z)/16:0) + Glycerol 3-phosphate => PGP(16:1(9Z)/16:0) + Cytidine monophosphate; catalyst: CDP-diacylglycerol--glycerol-3-phosphate 3-phosphatidyltransferase, mitochondrial (Pgs1)

References
PMID 3027100, PMID 3755721, PMID 3015943, PMID 1721057, PMID 16682971, PMID 16141072